Galactose metabolism in Enterococcus faecalis TX0027
Subsystem of AGORA2 Enterococcus faecalis TX0027, a genome-scale metabolic model of Enterococcus faecalis TX0027, version 2.01. It holds 13 reactions and 26 genes.

1. 6-phospho-beta-galactosidase (6PGALSZ), EC 3.2.1.85
   H2O + Lactose 6-phosphate <-> 6-Phospho-D-galactose + D-glucose  (cytosol)

2. 6-phospho-beta-galactosidase (6PGALSZ2i), EC 3.2.1.85
   H2O + Lactose 6-phosphate <-> 6-Phospho-D-galactose + beta D-glucose  (cytosol)
   Genes: WP_002290548.1 or HMPREF9501_RS11850

3. galactose-6-phosphate isomerase (GAL6PI), EC 5.3.1.26
   6-Phospho-D-galactose <-> D-Tagatose 6-phosphate  (cytosol)
   Genes: HMPREF9501_RS11880 or HMPREF9501_RS11875

4. 3-Ketolactose galactohydrolase (KLGH)
   3-Ketolactose + H2O <-> 3-Keto-beta-D-galactose + beta D-glucose  (cytosol)
   Genes: WP_002391238.1 or WP_002365776.1 or HMPREF9501_RS06185

5. 2-dehydro-3-deoxy-6-phosphogalactonate aldolase (DDPGALA), EC 4.1.2.21
   2-Dehydro-3-deoxy-D-galactonate 6-phosphate <-> Glyceraldehyde 3-phosphate + Pyruvate  (cytosol)
   Genes: WP_002354733.1 or HMPREF9501_RS13335

6. Tagatose-bisphosphate aldolase (TGBPA), EC 4.1.2.40
   D-Tagatose 1,6-biphosphate <-> Dihydroxyacetone phosphate + Glyceraldehyde 3-phosphate  (cytosol)
   Genes: HMPREF9501_RS11865 or HMPREF9501_RS16990 or HMPREF9501_RS06195

7. galactonate dehydratase (GALCTND), EC 4.2.1.6
   D-Galactonate -> 2-Dehydro-3-deoxy-D-galactonate + H2O  (cytosol)
   Genes: WP_002331205.1 or WP_002331205.1

8. b-galactosidase (LACZ), EC 3.2.1.23
   H2O + Lactose -> D-Galactose + D-glucose  (cytosol)
   Genes: (WP_002365776.1 or HMPREF9501_RS06185 or WP_002391238.1) or (HMPREF9501_RS06185 or WP_002365776.1 or WP_002391238.1)

9. Galactokinase (GALK), EC 2.7.1.6
   ATP + D-Galactose -> ADP + D-galactopyranose 1-phosphate + H+  (cytosol)
   Genes: WP_002386588.1 or HMPREF9501_RS18880

10. Galactose-1-Phosphate Uridylyltransferase (GALT), EC 2.7.7.10, 2.7.7.64
   D-galactopyranose 1-phosphate + H+ + UTP <-> Diphosphate + UDP-D-galactose(2-)  (cytosol)
   Genes: HMPREF9501_RS14960 or WP_002380784.1 or HMPREF9501_RS14070 or WP_002391591.1

11. UDPglucose 4-Epimerase (UDPG4E), EC 5.1.3.2
   UDPglucose <-> UDP-D-galactose(2-)  (cytosol)
   Genes: HMPREF9501_RS17260 or HMPREF9501_RS14965 or HMPREF9501_RS09410 or HMPREF9501_RS14075 or HMPREF9501_RS16205

12. UDPglucose-Hexose-1-Phosphate Uridylyltransferase (UGLT), EC 2.7.7.12
   D-galactopyranose 1-phosphate + UDPglucose <-> D-Glucose 1-phosphate + UDP-D-galactose(2-)  (cytosol)

13. UTP-Glucose-1-Phosphate Uridylyltransferase (GALU), EC 2.7.7.9
   D-Glucose 1-phosphate + H+ + UTP <-> Diphosphate + UDPglucose  (cytosol)
   Genes: WP_002357314.1 or HMPREF9501_RS05910

Genes: WP_002290548.1, HMPREF9501_RS11850, WP_002354733.1, HMPREF9501_RS13335, HMPREF9501_RS11880, HMPREF9501_RS11875, WP_002331205.1, WP_002386588.1, HMPREF9501_RS18880, HMPREF9501_RS14960, WP_002380784.1, HMPREF9501_RS14070, WP_002391591.1, WP_002357314.1, HMPREF9501_RS05910, WP_002391238.1, WP_002365776.1, HMPREF9501_RS06185, HMPREF9501_RS11865, HMPREF9501_RS16990, HMPREF9501_RS06195, HMPREF9501_RS17260, HMPREF9501_RS14965, HMPREF9501_RS09410, HMPREF9501_RS14075, HMPREF9501_RS16205